ME_matrix_GlcAer_WT (opencobra/cobratoolbox): Reactions with no subsystem (part 278 of 494)
Organism: an organism or community that the file does not name
61636 reactions.

- 11752 EF-G.GTP + 832 EF-Tu.GTP.ala1-tRNA + 416 EF-Tu.GTP.ala2-tRNA + 624 EF-Tu.GTP.arg1-tRNA + 442 EF-Tu.GTP.asn1-tRNA + 312 EF-Tu.GTP.asp1-tRNA + 234 EF-Tu.GTP.cysT-tRNA + 104 EF-Tu.GTP.gln1-tRNA + 156 EF-Tu.GTP.gln2-tRNA + 286 EF-Tu.GTP.glu1-tRNA + 546 EF-Tu.GTP.gly1-tRNA + 208 EF-Tu.GTP.glyT-tRNA + 286 EF-Tu.GTP.glyU-tRNA + 130 EF-Tu.GTP.hisR-tRNA + 962 EF-Tu.GTP.ile1-tRNA + 26 EF-Tu.GTP.ile2-tRNA + 624 EF-Tu.GTP.leu1-tRNA + 182 EF-Tu.GTP.leu2-tRNA + 260 EF-Tu.GTP.leuU-tRNA + 52 EF-Tu.GTP.leuW-tRNA + 156 EF-Tu.GTP.leuZ-tRNA + 260 EF-Tu.GTP.lys1-tRNA + 598 EF-Tu.GTP.met1-tRNA + 754 EF-Tu.GTP.phe1-tRNA + 208 EF-Tu.GTP.pro1-tRNA + 78 EF-Tu.GTP.pro2-tRNA + 26 EF-Tu.GTP.proL-tRNA + 234 EF-Tu.GTP.proM-tRNA + 78 EF-Tu.GTP.ser1-tRNA + 182 EF-Tu.GTP.ser2-tRNA + 130 EF-Tu.GTP.ser3-tRNA + 104 EF-Tu.GTP.serT-tRNA + 312 EF-Tu.GTP.serV-tRNA + 286 EF-Tu.GTP.thr1-tRNA + 130 EF-Tu.GTP.thr2-tRNA + 104 EF-Tu.GTP.thr3-tRNA + 156 EF-Tu.GTP.thrU-tRNA + 260 EF-Tu.GTP.trpT-tRNA + 286 EF-Tu.GTP.tyr1-tRNA + 364 EF-Tu.GTP.val1-tRNA + 156 EF-Tu.GTP.val2-tRNA + 208 EF-Tu.GTP.val3-tRNA + 58760 mg2 + rib_ini_b4356_26 -> rib_70_elo1_b4356_26_cplx. tl_elo_b4356_26_rib1, no gene assigned.
- 11726 H2O + rib_70_elo1_b4356_26_cplx -> 11726 EF-G.GDP + 11726 EF-Tu.GDP + 832 ala1_tRNA + 416 ala2_tRNA + 624 arg1_tRNA + 442 asn1_tRNA + 286 asp1_tRNA + 234 cysT_tRNA + 26 fmet_tRNA + 104 gln1_tRNA + 156 gln2_tRNA + 286 glu1_tRNA + 546 gly1_tRNA + 208 glyT_tRNA + 286 glyU_tRNA + 23452 H+ + 130 hisR_tRNA + 962 ile1_tRNA + 26 ile2_tRNA + 624 leu1_tRNA + 182 leu2_tRNA + 260 leuU_tRNA + 52 leuW_tRNA + 156 leuZ_tRNA + 260 lys1_tRNA + 598 met1_tRNA + 58760 mg2 + 754 phe1_tRNA + 23452 Phosphate + 208 pro1_tRNA + 78 pro2_tRNA + 26 proL_tRNA + 234 proM_tRNA + rib_70_elo2_b4356_26_cplx + 78 ser1_tRNA + 182 ser2_tRNA + 130 ser3_tRNA + 104 serT_tRNA + 312 serV_tRNA + 286 thr1_tRNA + 130 thr2_tRNA + 104 thr3_tRNA + 156 thrU_tRNA + 260 trpT_tRNA + 286 tyr1_tRNA + 364 val1_tRNA + 156 val2_tRNA + 208 val3_tRNA. tl_elo_b4356_26_rib2, no gene assigned.
- 3390 EF-G.GTP + 320 EF-Tu.GTP.ala1-tRNA + 70 EF-Tu.GTP.ala2-tRNA + 140 EF-Tu.GTP.arg1-tRNA + 10 EF-Tu.GTP.argX-tRNA + 140 EF-Tu.GTP.asn1-tRNA + 160 EF-Tu.GTP.asp1-tRNA + 80 EF-Tu.GTP.cysT-tRNA + 120 EF-Tu.GTP.gln1-tRNA + 50 EF-Tu.GTP.gln2-tRNA + 200 EF-Tu.GTP.glu1-tRNA + 240 EF-Tu.GTP.gly1-tRNA + 20 EF-Tu.GTP.glyT-tRNA + 60 EF-Tu.GTP.glyU-tRNA + 90 EF-Tu.GTP.hisR-tRNA + 230 EF-Tu.GTP.ile1-tRNA + 30 EF-Tu.GTP.ile2-tRNA + 90 EF-Tu.GTP.leu1-tRNA + 50 EF-Tu.GTP.leu2-tRNA + 10 EF-Tu.GTP.leuU-tRNA + 10 EF-Tu.GTP.leuW-tRNA + 80 EF-Tu.GTP.leuZ-tRNA + 160 EF-Tu.GTP.lys1-tRNA + 70 EF-Tu.GTP.met1-tRNA + 130 EF-Tu.GTP.phe1-tRNA + 100 EF-Tu.GTP.pro1-tRNA + 40 EF-Tu.GTP.pro2-tRNA + 20 EF-Tu.GTP.proL-tRNA + 30 EF-Tu.GTP.proM-tRNA + 10 EF-Tu.GTP.ser1-tRNA + 20 EF-Tu.GTP.ser2-tRNA + 10 EF-Tu.GTP.ser3-tRNA + 20 EF-Tu.GTP.serT-tRNA + 70 EF-Tu.GTP.serV-tRNA + 60 EF-Tu.GTP.thr1-tRNA + 20 EF-Tu.GTP.thr2-tRNA + 70 EF-Tu.GTP.thr3-tRNA + 10 EF-Tu.GTP.thrU-tRNA + 20 EF-Tu.GTP.trpT-tRNA + 50 EF-Tu.GTP.tyr1-tRNA + 170 EF-Tu.GTP.val1-tRNA + 60 EF-Tu.GTP.val2-tRNA + 50 EF-Tu.GTP.val3-tRNA + 16950 mg2 + rib_ini_b4358_10 -> rib_70_elo1_b4358_10_cplx. tl_elo_b4358_10_rib1, no gene assigned.
- 3380 H2O + rib_70_elo1_b4358_10_cplx -> 3380 EF-G.GDP + 3380 EF-Tu.GDP + 320 ala1_tRNA + 70 ala2_tRNA + 140 arg1_tRNA + 10 argX_tRNA + 140 asn1_tRNA + 160 asp1_tRNA + 80 cysT_tRNA + 10 fmet_tRNA + 120 gln1_tRNA + 50 gln2_tRNA + 200 glu1_tRNA + 240 gly1_tRNA + 20 glyT_tRNA + 60 glyU_tRNA + 6760 H+ + 90 hisR_tRNA + 230 ile1_tRNA + 30 ile2_tRNA + 90 leu1_tRNA + 50 leu2_tRNA + 10 leuU_tRNA + 10 leuW_tRNA + 80 leuZ_tRNA + 160 lys1_tRNA + 70 met1_tRNA + 16950 mg2 + 120 phe1_tRNA + 6760 Phosphate + 100 pro1_tRNA + 40 pro2_tRNA + 20 proL_tRNA + 30 proM_tRNA + rib_70_elo2_b4358_10_cplx + 10 ser1_tRNA + 20 ser2_tRNA + 10 ser3_tRNA + 20 serT_tRNA + 70 serV_tRNA + 60 thr1_tRNA + 20 thr2_tRNA + 70 thr3_tRNA + 10 thrU_tRNA + 20 trpT_tRNA + 50 tyr1_tRNA + 170 val1_tRNA + 60 val2_tRNA + 50 val3_tRNA. tl_elo_b4358_10_rib2, no gene assigned.
- 339 EF-G.GTP + 32 EF-Tu.GTP.ala1-tRNA + 7 EF-Tu.GTP.ala2-tRNA + 14 EF-Tu.GTP.arg1-tRNA + EF-Tu.GTP.argX-tRNA + 14 EF-Tu.GTP.asn1-tRNA + 16 EF-Tu.GTP.asp1-tRNA + 8 EF-Tu.GTP.cysT-tRNA + 12 EF-Tu.GTP.gln1-tRNA + 5 EF-Tu.GTP.gln2-tRNA + 20 EF-Tu.GTP.glu1-tRNA + 24 EF-Tu.GTP.gly1-tRNA + 2 EF-Tu.GTP.glyT-tRNA + 6 EF-Tu.GTP.glyU-tRNA + 9 EF-Tu.GTP.hisR-tRNA + 23 EF-Tu.GTP.ile1-tRNA + 3 EF-Tu.GTP.ile2-tRNA + 9 EF-Tu.GTP.leu1-tRNA + 5 EF-Tu.GTP.leu2-tRNA + EF-Tu.GTP.leuU-tRNA + EF-Tu.GTP.leuW-tRNA + 8 EF-Tu.GTP.leuZ-tRNA + 16 EF-Tu.GTP.lys1-tRNA + 7 EF-Tu.GTP.met1-tRNA + 13 EF-Tu.GTP.phe1-tRNA + 10 EF-Tu.GTP.pro1-tRNA + 4 EF-Tu.GTP.pro2-tRNA + 2 EF-Tu.GTP.proL-tRNA + 3 EF-Tu.GTP.proM-tRNA + EF-Tu.GTP.ser1-tRNA + 2 EF-Tu.GTP.ser2-tRNA + EF-Tu.GTP.ser3-tRNA + 2 EF-Tu.GTP.serT-tRNA + 7 EF-Tu.GTP.serV-tRNA + 6 EF-Tu.GTP.thr1-tRNA + 2 EF-Tu.GTP.thr2-tRNA + 7 EF-Tu.GTP.thr3-tRNA + EF-Tu.GTP.thrU-tRNA + 2 EF-Tu.GTP.trpT-tRNA + 5 EF-Tu.GTP.tyr1-tRNA + 17 EF-Tu.GTP.val1-tRNA + 6 EF-Tu.GTP.val2-tRNA + 5 EF-Tu.GTP.val3-tRNA + 1695 mg2 + rib_ini_b4358_1 -> rib_70_elo1_b4358_1_cplx. tl_elo_b4358_1_rib1, no gene assigned.
- 338 H2O + rib_70_elo1_b4358_1_cplx -> 338 EF-G.GDP + 338 EF-Tu.GDP + 32 ala1_tRNA + 7 ala2_tRNA + 14 arg1_tRNA + argX_tRNA + 14 asn1_tRNA + 16 asp1_tRNA + 8 cysT_tRNA + fmet_tRNA + 12 gln1_tRNA + 5 gln2_tRNA + 20 glu1_tRNA + 24 gly1_tRNA + 2 glyT_tRNA + 6 glyU_tRNA + 676 H+ + 9 hisR_tRNA + 23 ile1_tRNA + 3 ile2_tRNA + 9 leu1_tRNA + 5 leu2_tRNA + leuU_tRNA + leuW_tRNA + 8 leuZ_tRNA + 16 lys1_tRNA + 7 met1_tRNA + 1695 mg2 + 12 phe1_tRNA + 676 Phosphate + 10 pro1_tRNA + 4 pro2_tRNA + 2 proL_tRNA + 3 proM_tRNA + rib_70_elo2_b4358_1_cplx + ser1_tRNA + 2 ser2_tRNA + ser3_tRNA + 2 serT_tRNA + 7 serV_tRNA + 6 thr1_tRNA + 2 thr2_tRNA + 7 thr3_tRNA + thrU_tRNA + 2 trpT_tRNA + 5 tyr1_tRNA + 17 val1_tRNA + 6 val2_tRNA + 5 val3_tRNA. tl_elo_b4358_1_rib2, no gene assigned.
- 6780 EF-G.GTP + 640 EF-Tu.GTP.ala1-tRNA + 140 EF-Tu.GTP.ala2-tRNA + 280 EF-Tu.GTP.arg1-tRNA + 20 EF-Tu.GTP.argX-tRNA + 280 EF-Tu.GTP.asn1-tRNA + 320 EF-Tu.GTP.asp1-tRNA + 160 EF-Tu.GTP.cysT-tRNA + 240 EF-Tu.GTP.gln1-tRNA + 100 EF-Tu.GTP.gln2-tRNA + 400 EF-Tu.GTP.glu1-tRNA + 480 EF-Tu.GTP.gly1-tRNA + 40 EF-Tu.GTP.glyT-tRNA + 120 EF-Tu.GTP.glyU-tRNA + 180 EF-Tu.GTP.hisR-tRNA + 460 EF-Tu.GTP.ile1-tRNA + 60 EF-Tu.GTP.ile2-tRNA + 180 EF-Tu.GTP.leu1-tRNA + 100 EF-Tu.GTP.leu2-tRNA + 20 EF-Tu.GTP.leuU-tRNA + 20 EF-Tu.GTP.leuW-tRNA + 160 EF-Tu.GTP.leuZ-tRNA + 320 EF-Tu.GTP.lys1-tRNA + 140 EF-Tu.GTP.met1-tRNA + 260 EF-Tu.GTP.phe1-tRNA + 200 EF-Tu.GTP.pro1-tRNA + 80 EF-Tu.GTP.pro2-tRNA + 40 EF-Tu.GTP.proL-tRNA + 60 EF-Tu.GTP.proM-tRNA + 20 EF-Tu.GTP.ser1-tRNA + 40 EF-Tu.GTP.ser2-tRNA + 20 EF-Tu.GTP.ser3-tRNA + 40 EF-Tu.GTP.serT-tRNA + 140 EF-Tu.GTP.serV-tRNA + 120 EF-Tu.GTP.thr1-tRNA + 40 EF-Tu.GTP.thr2-tRNA + 140 EF-Tu.GTP.thr3-tRNA + 20 EF-Tu.GTP.thrU-tRNA + 40 EF-Tu.GTP.trpT-tRNA + 100 EF-Tu.GTP.tyr1-tRNA + 340 EF-Tu.GTP.val1-tRNA + 120 EF-Tu.GTP.val2-tRNA + 100 EF-Tu.GTP.val3-tRNA + 33900 mg2 + rib_ini_b4358_20 -> rib_70_elo1_b4358_20_cplx. tl_elo_b4358_20_rib1, no gene assigned.
- 6760 H2O + rib_70_elo1_b4358_20_cplx -> 6760 EF-G.GDP + 6760 EF-Tu.GDP + 640 ala1_tRNA + 140 ala2_tRNA + 280 arg1_tRNA + 20 argX_tRNA + 280 asn1_tRNA + 320 asp1_tRNA + 160 cysT_tRNA + 20 fmet_tRNA + 240 gln1_tRNA + 100 gln2_tRNA + 400 glu1_tRNA + 480 gly1_tRNA + 40 glyT_tRNA + 120 glyU_tRNA + 13520 H+ + 180 hisR_tRNA + 460 ile1_tRNA + 60 ile2_tRNA + 180 leu1_tRNA + 100 leu2_tRNA + 20 leuU_tRNA + 20 leuW_tRNA + 160 leuZ_tRNA + 320 lys1_tRNA + 140 met1_tRNA + 33900 mg2 + 240 phe1_tRNA + 13520 Phosphate + 200 pro1_tRNA + 80 pro2_tRNA + 40 proL_tRNA + 60 proM_tRNA + rib_70_elo2_b4358_20_cplx + 20 ser1_tRNA + 40 ser2_tRNA + 20 ser3_tRNA + 40 serT_tRNA + 140 serV_tRNA + 120 thr1_tRNA + 40 thr2_tRNA + 140 thr3_tRNA + 20 thrU_tRNA + 40 trpT_tRNA + 100 tyr1_tRNA + 340 val1_tRNA + 120 val2_tRNA + 100 val3_tRNA. tl_elo_b4358_20_rib2, no gene assigned.
- 3420 EF-G.GTP + 220 EF-Tu.GTP.ala1-tRNA + 130 EF-Tu.GTP.ala2-tRNA + 220 EF-Tu.GTP.arg1-tRNA + 100 EF-Tu.GTP.asn1-tRNA + 250 EF-Tu.GTP.asp1-tRNA + 40 EF-Tu.GTP.cysT-tRNA + 100 EF-Tu.GTP.gln1-tRNA + 50 EF-Tu.GTP.gln2-tRNA + 150 EF-Tu.GTP.glu1-tRNA + 210 EF-Tu.GTP.gly1-tRNA + 10 EF-Tu.GTP.glyT-tRNA + 40 EF-Tu.GTP.glyU-tRNA + 90 EF-Tu.GTP.hisR-tRNA + 100 EF-Tu.GTP.ile1-tRNA + 190 EF-Tu.GTP.leu1-tRNA + 50 EF-Tu.GTP.leu2-tRNA + 70 EF-Tu.GTP.leuU-tRNA + 50 EF-Tu.GTP.leuZ-tRNA + 130 EF-Tu.GTP.lys1-tRNA + 60 EF-Tu.GTP.met1-tRNA + 200 EF-Tu.GTP.phe1-tRNA + 110 EF-Tu.GTP.pro1-tRNA + 20 EF-Tu.GTP.pro2-tRNA + 10 EF-Tu.GTP.proL-tRNA + 10 EF-Tu.GTP.proM-tRNA + 20 EF-Tu.GTP.ser1-tRNA + 30 EF-Tu.GTP.ser2-tRNA + 20 EF-Tu.GTP.ser3-tRNA + 10 EF-Tu.GTP.serT-tRNA + 160 EF-Tu.GTP.serV-tRNA + 60 EF-Tu.GTP.thr1-tRNA + 10 EF-Tu.GTP.thr2-tRNA + 70 EF-Tu.GTP.thr3-tRNA + 40 EF-Tu.GTP.thrU-tRNA + 30 EF-Tu.GTP.trpT-tRNA + 70 EF-Tu.GTP.tyr1-tRNA + 140 EF-Tu.GTP.val1-tRNA + 120 EF-Tu.GTP.val2-tRNA + 30 EF-Tu.GTP.val3-tRNA + 17100 mg2 + rib_ini_b4371_10 -> rib_70_elo1_b4371_10_cplx. tl_elo_b4371_10_rib1, no gene assigned.
- 3410 H2O + rib_70_elo1_b4371_10_cplx -> 3410 EF-G.GDP + 3410 EF-Tu.GDP + 220 ala1_tRNA + 130 ala2_tRNA + 220 arg1_tRNA + 100 asn1_tRNA + 250 asp1_tRNA + 40 cysT_tRNA + 10 fmet_tRNA + 100 gln1_tRNA + 50 gln2_tRNA + 150 glu1_tRNA + 200 gly1_tRNA + 10 glyT_tRNA + 40 glyU_tRNA + 6820 H+ + 90 hisR_tRNA + 100 ile1_tRNA + 190 leu1_tRNA + 50 leu2_tRNA + 70 leuU_tRNA + 50 leuZ_tRNA + 130 lys1_tRNA + 60 met1_tRNA + 17100 mg2 + 200 phe1_tRNA + 6820 Phosphate + 110 pro1_tRNA + 20 pro2_tRNA + 10 proL_tRNA + 10 proM_tRNA + rib_70_elo2_b4371_10_cplx + 20 ser1_tRNA + 30 ser2_tRNA + 20 ser3_tRNA + 10 serT_tRNA + 160 serV_tRNA + 60 thr1_tRNA + 10 thr2_tRNA + 70 thr3_tRNA + 40 thrU_tRNA + 30 trpT_tRNA + 70 tyr1_tRNA + 140 val1_tRNA + 120 val2_tRNA + 30 val3_tRNA. tl_elo_b4371_10_rib2, no gene assigned.
- 342 EF-G.GTP + 22 EF-Tu.GTP.ala1-tRNA + 13 EF-Tu.GTP.ala2-tRNA + 22 EF-Tu.GTP.arg1-tRNA + 10 EF-Tu.GTP.asn1-tRNA + 25 EF-Tu.GTP.asp1-tRNA + 4 EF-Tu.GTP.cysT-tRNA + 10 EF-Tu.GTP.gln1-tRNA + 5 EF-Tu.GTP.gln2-tRNA + 15 EF-Tu.GTP.glu1-tRNA + 21 EF-Tu.GTP.gly1-tRNA + EF-Tu.GTP.glyT-tRNA + 4 EF-Tu.GTP.glyU-tRNA + 9 EF-Tu.GTP.hisR-tRNA + 10 EF-Tu.GTP.ile1-tRNA + 19 EF-Tu.GTP.leu1-tRNA + 5 EF-Tu.GTP.leu2-tRNA + 7 EF-Tu.GTP.leuU-tRNA + 5 EF-Tu.GTP.leuZ-tRNA + 13 EF-Tu.GTP.lys1-tRNA + 6 EF-Tu.GTP.met1-tRNA + 20 EF-Tu.GTP.phe1-tRNA + 11 EF-Tu.GTP.pro1-tRNA + 2 EF-Tu.GTP.pro2-tRNA + EF-Tu.GTP.proL-tRNA + EF-Tu.GTP.proM-tRNA + 2 EF-Tu.GTP.ser1-tRNA + 3 EF-Tu.GTP.ser2-tRNA + 2 EF-Tu.GTP.ser3-tRNA + EF-Tu.GTP.serT-tRNA + 16 EF-Tu.GTP.serV-tRNA + 6 EF-Tu.GTP.thr1-tRNA + EF-Tu.GTP.thr2-tRNA + 7 EF-Tu.GTP.thr3-tRNA + 4 EF-Tu.GTP.thrU-tRNA + 3 EF-Tu.GTP.trpT-tRNA + 7 EF-Tu.GTP.tyr1-tRNA + 14 EF-Tu.GTP.val1-tRNA + 12 EF-Tu.GTP.val2-tRNA + 3 EF-Tu.GTP.val3-tRNA + 1710 mg2 + rib_ini_b4371_1 -> rib_70_elo1_b4371_1_cplx. tl_elo_b4371_1_rib1, no gene assigned.
- 341 H2O + rib_70_elo1_b4371_1_cplx -> 341 EF-G.GDP + 341 EF-Tu.GDP + 22 ala1_tRNA + 13 ala2_tRNA + 22 arg1_tRNA + 10 asn1_tRNA + 25 asp1_tRNA + 4 cysT_tRNA + fmet_tRNA + 10 gln1_tRNA + 5 gln2_tRNA + 15 glu1_tRNA + 20 gly1_tRNA + glyT_tRNA + 4 glyU_tRNA + 682 H+ + 9 hisR_tRNA + 10 ile1_tRNA + 19 leu1_tRNA + 5 leu2_tRNA + 7 leuU_tRNA + 5 leuZ_tRNA + 13 lys1_tRNA + 6 met1_tRNA + 1710 mg2 + 20 phe1_tRNA + 682 Phosphate + 11 pro1_tRNA + 2 pro2_tRNA + proL_tRNA + proM_tRNA + rib_70_elo2_b4371_1_cplx + 2 ser1_tRNA + 3 ser2_tRNA + 2 ser3_tRNA + serT_tRNA + 16 serV_tRNA + 6 thr1_tRNA + thr2_tRNA + 7 thr3_tRNA + 4 thrU_tRNA + 3 trpT_tRNA + 7 tyr1_tRNA + 14 val1_tRNA + 12 val2_tRNA + 3 val3_tRNA. tl_elo_b4371_1_rib2, no gene assigned.
- 6840 EF-G.GTP + 440 EF-Tu.GTP.ala1-tRNA + 260 EF-Tu.GTP.ala2-tRNA + 440 EF-Tu.GTP.arg1-tRNA + 200 EF-Tu.GTP.asn1-tRNA + 500 EF-Tu.GTP.asp1-tRNA + 80 EF-Tu.GTP.cysT-tRNA + 200 EF-Tu.GTP.gln1-tRNA + 100 EF-Tu.GTP.gln2-tRNA + 300 EF-Tu.GTP.glu1-tRNA + 420 EF-Tu.GTP.gly1-tRNA + 20 EF-Tu.GTP.glyT-tRNA + 80 EF-Tu.GTP.glyU-tRNA + 180 EF-Tu.GTP.hisR-tRNA + 200 EF-Tu.GTP.ile1-tRNA + 380 EF-Tu.GTP.leu1-tRNA + 100 EF-Tu.GTP.leu2-tRNA + 140 EF-Tu.GTP.leuU-tRNA + 100 EF-Tu.GTP.leuZ-tRNA + 260 EF-Tu.GTP.lys1-tRNA + 120 EF-Tu.GTP.met1-tRNA + 400 EF-Tu.GTP.phe1-tRNA + 220 EF-Tu.GTP.pro1-tRNA + 40 EF-Tu.GTP.pro2-tRNA + 20 EF-Tu.GTP.proL-tRNA + 20 EF-Tu.GTP.proM-tRNA + 40 EF-Tu.GTP.ser1-tRNA + 60 EF-Tu.GTP.ser2-tRNA + 40 EF-Tu.GTP.ser3-tRNA + 20 EF-Tu.GTP.serT-tRNA + 320 EF-Tu.GTP.serV-tRNA + 120 EF-Tu.GTP.thr1-tRNA + 20 EF-Tu.GTP.thr2-tRNA + 140 EF-Tu.GTP.thr3-tRNA + 80 EF-Tu.GTP.thrU-tRNA + 60 EF-Tu.GTP.trpT-tRNA + 140 EF-Tu.GTP.tyr1-tRNA + 280 EF-Tu.GTP.val1-tRNA + 240 EF-Tu.GTP.val2-tRNA + 60 EF-Tu.GTP.val3-tRNA + 34200 mg2 + rib_ini_b4371_20 -> rib_70_elo1_b4371_20_cplx. tl_elo_b4371_20_rib1, no gene assigned.
- 6820 H2O + rib_70_elo1_b4371_20_cplx -> 6820 EF-G.GDP + 6820 EF-Tu.GDP + 440 ala1_tRNA + 260 ala2_tRNA + 440 arg1_tRNA + 200 asn1_tRNA + 500 asp1_tRNA + 80 cysT_tRNA + 20 fmet_tRNA + 200 gln1_tRNA + 100 gln2_tRNA + 300 glu1_tRNA + 400 gly1_tRNA + 20 glyT_tRNA + 80 glyU_tRNA + 13640 H+ + 180 hisR_tRNA + 200 ile1_tRNA + 380 leu1_tRNA + 100 leu2_tRNA + 140 leuU_tRNA + 100 leuZ_tRNA + 260 lys1_tRNA + 120 met1_tRNA + 34200 mg2 + 400 phe1_tRNA + 13640 Phosphate + 220 pro1_tRNA + 40 pro2_tRNA + 20 proL_tRNA + 20 proM_tRNA + rib_70_elo2_b4371_20_cplx + 40 ser1_tRNA + 60 ser2_tRNA + 40 ser3_tRNA + 20 serT_tRNA + 320 serV_tRNA + 120 thr1_tRNA + 20 thr2_tRNA + 140 thr3_tRNA + 80 thrU_tRNA + 60 trpT_tRNA + 140 tyr1_tRNA + 280 val1_tRNA + 240 val2_tRNA + 60 val3_tRNA. tl_elo_b4371_20_rib2, no gene assigned.
- 136 EF-G.GTP + 12 EF-Tu.GTP.ala1-tRNA + 3 EF-Tu.GTP.ala2-tRNA + 8 EF-Tu.GTP.arg1-tRNA + 2 EF-Tu.GTP.argX-tRNA + 4 EF-Tu.GTP.asn1-tRNA + 9 EF-Tu.GTP.asp1-tRNA + 2 EF-Tu.GTP.cysT-tRNA + 6 EF-Tu.GTP.gln1-tRNA + 5 EF-Tu.GTP.gln2-tRNA + 5 EF-Tu.GTP.glu1-tRNA + 5 EF-Tu.GTP.gly1-tRNA + EF-Tu.GTP.glyU-tRNA + 3 EF-Tu.GTP.hisR-tRNA + 6 EF-Tu.GTP.ile1-tRNA + 9 EF-Tu.GTP.leu1-tRNA + 2 EF-Tu.GTP.leu2-tRNA + 2 EF-Tu.GTP.leuU-tRNA + EF-Tu.GTP.leuW-tRNA + 5 EF-Tu.GTP.leuZ-tRNA + EF-Tu.GTP.lys1-tRNA + 2 EF-Tu.GTP.met1-tRNA + 2 EF-Tu.GTP.phe1-tRNA + 4 EF-Tu.GTP.pro1-tRNA + 3 EF-Tu.GTP.pro2-tRNA + 2 EF-Tu.GTP.proL-tRNA + 2 EF-Tu.GTP.proM-tRNA + EF-Tu.GTP.ser1-tRNA + EF-Tu.GTP.ser3-tRNA + 2 EF-Tu.GTP.serT-tRNA + 4 EF-Tu.GTP.serV-tRNA + 3 EF-Tu.GTP.thr1-tRNA + 2 EF-Tu.GTP.thr2-tRNA + 2 EF-Tu.GTP.thr3-tRNA + 2 EF-Tu.GTP.thrU-tRNA + 4 EF-Tu.GTP.trpT-tRNA + EF-Tu.GTP.tyr1-tRNA + 5 EF-Tu.GTP.val1-tRNA + 2 EF-Tu.GTP.val2-tRNA + EF-Tu.GTP.val3-tRNA + 680 mg2 + rib_ini_b4372_1 -> rib_70_elo1_b4372_1_cplx. tl_elo_b4372_1_rib1, no gene assigned.
- 135 H2O + rib_70_elo1_b4372_1_cplx -> 135 EF-G.GDP + 135 EF-Tu.GDP + 12 ala1_tRNA + 3 ala2_tRNA + 8 arg1_tRNA + 2 argX_tRNA + 4 asn1_tRNA + 8 asp1_tRNA + 2 cysT_tRNA + fmet_tRNA + 6 gln1_tRNA + 5 gln2_tRNA + 5 glu1_tRNA + 5 gly1_tRNA + glyU_tRNA + 270 H+ + 3 hisR_tRNA + 6 ile1_tRNA + 9 leu1_tRNA + 2 leu2_tRNA + 2 leuU_tRNA + leuW_tRNA + 5 leuZ_tRNA + lys1_tRNA + 2 met1_tRNA + 680 mg2 + 2 phe1_tRNA + 270 Phosphate + 4 pro1_tRNA + 3 pro2_tRNA + 2 proL_tRNA + 2 proM_tRNA + rib_70_elo2_b4372_1_cplx + ser1_tRNA + ser3_tRNA + 2 serT_tRNA + 4 serV_tRNA + 3 thr1_tRNA + 2 thr2_tRNA + 2 thr3_tRNA + 2 thrU_tRNA + 4 trpT_tRNA + tyr1_tRNA + 5 val1_tRNA + 2 val2_tRNA + val3_tRNA. tl_elo_b4372_1_rib2, no gene assigned.
- 544 EF-G.GTP + 48 EF-Tu.GTP.ala1-tRNA + 12 EF-Tu.GTP.ala2-tRNA + 32 EF-Tu.GTP.arg1-tRNA + 8 EF-Tu.GTP.argX-tRNA + 16 EF-Tu.GTP.asn1-tRNA + 36 EF-Tu.GTP.asp1-tRNA + 8 EF-Tu.GTP.cysT-tRNA + 24 EF-Tu.GTP.gln1-tRNA + 20 EF-Tu.GTP.gln2-tRNA + 20 EF-Tu.GTP.glu1-tRNA + 20 EF-Tu.GTP.gly1-tRNA + 4 EF-Tu.GTP.glyU-tRNA + 12 EF-Tu.GTP.hisR-tRNA + 24 EF-Tu.GTP.ile1-tRNA + 36 EF-Tu.GTP.leu1-tRNA + 8 EF-Tu.GTP.leu2-tRNA + 8 EF-Tu.GTP.leuU-tRNA + 4 EF-Tu.GTP.leuW-tRNA + 20 EF-Tu.GTP.leuZ-tRNA + 4 EF-Tu.GTP.lys1-tRNA + 8 EF-Tu.GTP.met1-tRNA + 8 EF-Tu.GTP.phe1-tRNA + 16 EF-Tu.GTP.pro1-tRNA + 12 EF-Tu.GTP.pro2-tRNA + 8 EF-Tu.GTP.proL-tRNA + 8 EF-Tu.GTP.proM-tRNA + 4 EF-Tu.GTP.ser1-tRNA + 4 EF-Tu.GTP.ser3-tRNA + 8 EF-Tu.GTP.serT-tRNA + 16 EF-Tu.GTP.serV-tRNA + 12 EF-Tu.GTP.thr1-tRNA + 8 EF-Tu.GTP.thr2-tRNA + 8 EF-Tu.GTP.thr3-tRNA + 8 EF-Tu.GTP.thrU-tRNA + 16 EF-Tu.GTP.trpT-tRNA + 4 EF-Tu.GTP.tyr1-tRNA + 20 EF-Tu.GTP.val1-tRNA + 8 EF-Tu.GTP.val2-tRNA + 4 EF-Tu.GTP.val3-tRNA + 2720 mg2 + rib_ini_b4372_4 -> rib_70_elo1_b4372_4_cplx. tl_elo_b4372_4_rib1, no gene assigned.
- 540 H2O + rib_70_elo1_b4372_4_cplx -> 540 EF-G.GDP + 540 EF-Tu.GDP + 48 ala1_tRNA + 12 ala2_tRNA + 32 arg1_tRNA + 8 argX_tRNA + 16 asn1_tRNA + 32 asp1_tRNA + 8 cysT_tRNA + 4 fmet_tRNA + 24 gln1_tRNA + 20 gln2_tRNA + 20 glu1_tRNA + 20 gly1_tRNA + 4 glyU_tRNA + 1080 H+ + 12 hisR_tRNA + 24 ile1_tRNA + 36 leu1_tRNA + 8 leu2_tRNA + 8 leuU_tRNA + 4 leuW_tRNA + 20 leuZ_tRNA + 4 lys1_tRNA + 8 met1_tRNA + 2720 mg2 + 8 phe1_tRNA + 1080 Phosphate + 16 pro1_tRNA + 12 pro2_tRNA + 8 proL_tRNA + 8 proM_tRNA + rib_70_elo2_b4372_4_cplx + 4 ser1_tRNA + 4 ser3_tRNA + 8 serT_tRNA + 16 serV_tRNA + 12 thr1_tRNA + 8 thr2_tRNA + 8 thr3_tRNA + 8 thrU_tRNA + 16 trpT_tRNA + 4 tyr1_tRNA + 20 val1_tRNA + 8 val2_tRNA + 4 val3_tRNA. tl_elo_b4372_4_rib2, no gene assigned.
- 1088 EF-G.GTP + 96 EF-Tu.GTP.ala1-tRNA + 24 EF-Tu.GTP.ala2-tRNA + 64 EF-Tu.GTP.arg1-tRNA + 16 EF-Tu.GTP.argX-tRNA + 32 EF-Tu.GTP.asn1-tRNA + 72 EF-Tu.GTP.asp1-tRNA + 16 EF-Tu.GTP.cysT-tRNA + 48 EF-Tu.GTP.gln1-tRNA + 40 EF-Tu.GTP.gln2-tRNA + 40 EF-Tu.GTP.glu1-tRNA + 40 EF-Tu.GTP.gly1-tRNA + 8 EF-Tu.GTP.glyU-tRNA + 24 EF-Tu.GTP.hisR-tRNA + 48 EF-Tu.GTP.ile1-tRNA + 72 EF-Tu.GTP.leu1-tRNA + 16 EF-Tu.GTP.leu2-tRNA + 16 EF-Tu.GTP.leuU-tRNA + 8 EF-Tu.GTP.leuW-tRNA + 40 EF-Tu.GTP.leuZ-tRNA + 8 EF-Tu.GTP.lys1-tRNA + 16 EF-Tu.GTP.met1-tRNA + 16 EF-Tu.GTP.phe1-tRNA + 32 EF-Tu.GTP.pro1-tRNA + 24 EF-Tu.GTP.pro2-tRNA + 16 EF-Tu.GTP.proL-tRNA + 16 EF-Tu.GTP.proM-tRNA + 8 EF-Tu.GTP.ser1-tRNA + 8 EF-Tu.GTP.ser3-tRNA + 16 EF-Tu.GTP.serT-tRNA + 32 EF-Tu.GTP.serV-tRNA + 24 EF-Tu.GTP.thr1-tRNA + 16 EF-Tu.GTP.thr2-tRNA + 16 EF-Tu.GTP.thr3-tRNA + 16 EF-Tu.GTP.thrU-tRNA + 32 EF-Tu.GTP.trpT-tRNA + 8 EF-Tu.GTP.tyr1-tRNA + 40 EF-Tu.GTP.val1-tRNA + 16 EF-Tu.GTP.val2-tRNA + 8 EF-Tu.GTP.val3-tRNA + 5440 mg2 + rib_ini_b4372_8 -> rib_70_elo1_b4372_8_cplx. tl_elo_b4372_8_rib1, no gene assigned.
- 1080 H2O + rib_70_elo1_b4372_8_cplx -> 1080 EF-G.GDP + 1080 EF-Tu.GDP + 96 ala1_tRNA + 24 ala2_tRNA + 64 arg1_tRNA + 16 argX_tRNA + 32 asn1_tRNA + 64 asp1_tRNA + 16 cysT_tRNA + 8 fmet_tRNA + 48 gln1_tRNA + 40 gln2_tRNA + 40 glu1_tRNA + 40 gly1_tRNA + 8 glyU_tRNA + 2160 H+ + 24 hisR_tRNA + 48 ile1_tRNA + 72 leu1_tRNA + 16 leu2_tRNA + 16 leuU_tRNA + 8 leuW_tRNA + 40 leuZ_tRNA + 8 lys1_tRNA + 16 met1_tRNA + 5440 mg2 + 16 phe1_tRNA + 2160 Phosphate + 32 pro1_tRNA + 24 pro2_tRNA + 16 proL_tRNA + 16 proM_tRNA + rib_70_elo2_b4372_8_cplx + 8 ser1_tRNA + 8 ser3_tRNA + 16 serT_tRNA + 32 serV_tRNA + 24 thr1_tRNA + 16 thr2_tRNA + 16 thr3_tRNA + 16 thrU_tRNA + 32 trpT_tRNA + 8 tyr1_tRNA + 40 val1_tRNA + 16 val2_tRNA + 8 val3_tRNA. tl_elo_b4372_8_rib2, no gene assigned.
- 147 EF-G.GTP + 13 EF-Tu.GTP.ala1-tRNA + 7 EF-Tu.GTP.ala2-tRNA + 8 EF-Tu.GTP.arg1-tRNA + EF-Tu.GTP.argW-tRNA + 8 EF-Tu.GTP.asn1-tRNA + 7 EF-Tu.GTP.asp1-tRNA + 4 EF-Tu.GTP.gln1-tRNA + 3 EF-Tu.GTP.gln2-tRNA + 12 EF-Tu.GTP.glu1-tRNA + 5 EF-Tu.GTP.gly1-tRNA + 2 EF-Tu.GTP.glyT-tRNA + 3 EF-Tu.GTP.hisR-tRNA + 10 EF-Tu.GTP.ile1-tRNA + 7 EF-Tu.GTP.leu1-tRNA + 3 EF-Tu.GTP.leu2-tRNA + 2 EF-Tu.GTP.leuU-tRNA + EF-Tu.GTP.leuW-tRNA + 3 EF-Tu.GTP.leuZ-tRNA + 3 EF-Tu.GTP.lys1-tRNA + 3 EF-Tu.GTP.met1-tRNA + 6 EF-Tu.GTP.phe1-tRNA + 2 EF-Tu.GTP.pro1-tRNA + EF-Tu.GTP.pro2-tRNA + EF-Tu.GTP.proL-tRNA + EF-Tu.GTP.proM-tRNA + EF-Tu.GTP.ser1-tRNA + EF-Tu.GTP.ser2-tRNA + EF-Tu.GTP.serT-tRNA + 4 EF-Tu.GTP.serV-tRNA + EF-Tu.GTP.thr1-tRNA + EF-Tu.GTP.thr2-tRNA + 7 EF-Tu.GTP.thr3-tRNA + 2 EF-Tu.GTP.thrU-tRNA + 2 EF-Tu.GTP.trpT-tRNA + 6 EF-Tu.GTP.tyr1-tRNA + 3 EF-Tu.GTP.val1-tRNA + 2 EF-Tu.GTP.val2-tRNA + 735 mg2 + rib_ini_b4373_1 -> rib_70_elo1_b4373_1_cplx. tl_elo_b4373_1_rib1, no gene assigned.
- 146 H2O + rib_70_elo1_b4373_1_cplx -> 146 EF-G.GDP + 146 EF-Tu.GDP + 13 ala1_tRNA + 7 ala2_tRNA + 8 arg1_tRNA + argW_tRNA + 8 asn1_tRNA + 7 asp1_tRNA + fmet_tRNA + 4 gln1_tRNA + 3 gln2_tRNA + 12 glu1_tRNA + 5 gly1_tRNA + 2 glyT_tRNA + 292 H+ + 3 hisR_tRNA + 10 ile1_tRNA + 7 leu1_tRNA + 3 leu2_tRNA + 2 leuU_tRNA + leuW_tRNA + 3 leuZ_tRNA + 3 lys1_tRNA + 2 met1_tRNA + 735 mg2 + 6 phe1_tRNA + 292 Phosphate + 2 pro1_tRNA + pro2_tRNA + proL_tRNA + proM_tRNA + rib_70_elo2_b4373_1_cplx + ser1_tRNA + ser2_tRNA + serT_tRNA + 4 serV_tRNA + thr1_tRNA + thr2_tRNA + 7 thr3_tRNA + 2 thrU_tRNA + 2 trpT_tRNA + 6 tyr1_tRNA + 3 val1_tRNA + 2 val2_tRNA. tl_elo_b4373_1_rib2, no gene assigned.
- 588 EF-G.GTP + 52 EF-Tu.GTP.ala1-tRNA + 28 EF-Tu.GTP.ala2-tRNA + 32 EF-Tu.GTP.arg1-tRNA + 4 EF-Tu.GTP.argW-tRNA + 32 EF-Tu.GTP.asn1-tRNA + 28 EF-Tu.GTP.asp1-tRNA + 16 EF-Tu.GTP.gln1-tRNA + 12 EF-Tu.GTP.gln2-tRNA + 48 EF-Tu.GTP.glu1-tRNA + 20 EF-Tu.GTP.gly1-tRNA + 8 EF-Tu.GTP.glyT-tRNA + 12 EF-Tu.GTP.hisR-tRNA + 40 EF-Tu.GTP.ile1-tRNA + 28 EF-Tu.GTP.leu1-tRNA + 12 EF-Tu.GTP.leu2-tRNA + 8 EF-Tu.GTP.leuU-tRNA + 4 EF-Tu.GTP.leuW-tRNA + 12 EF-Tu.GTP.leuZ-tRNA + 12 EF-Tu.GTP.lys1-tRNA + 12 EF-Tu.GTP.met1-tRNA + 24 EF-Tu.GTP.phe1-tRNA + 8 EF-Tu.GTP.pro1-tRNA + 4 EF-Tu.GTP.pro2-tRNA + 4 EF-Tu.GTP.proL-tRNA + 4 EF-Tu.GTP.proM-tRNA + 4 EF-Tu.GTP.ser1-tRNA + 4 EF-Tu.GTP.ser2-tRNA + 4 EF-Tu.GTP.serT-tRNA + 16 EF-Tu.GTP.serV-tRNA + 4 EF-Tu.GTP.thr1-tRNA + 4 EF-Tu.GTP.thr2-tRNA + 28 EF-Tu.GTP.thr3-tRNA + 8 EF-Tu.GTP.thrU-tRNA + 8 EF-Tu.GTP.trpT-tRNA + 24 EF-Tu.GTP.tyr1-tRNA + 12 EF-Tu.GTP.val1-tRNA + 8 EF-Tu.GTP.val2-tRNA + 2940 mg2 + rib_ini_b4373_4 -> rib_70_elo1_b4373_4_cplx. tl_elo_b4373_4_rib1, no gene assigned.
- 584 H2O + rib_70_elo1_b4373_4_cplx -> 584 EF-G.GDP + 584 EF-Tu.GDP + 52 ala1_tRNA + 28 ala2_tRNA + 32 arg1_tRNA + 4 argW_tRNA + 32 asn1_tRNA + 28 asp1_tRNA + 4 fmet_tRNA + 16 gln1_tRNA + 12 gln2_tRNA + 48 glu1_tRNA + 20 gly1_tRNA + 8 glyT_tRNA + 1168 H+ + 12 hisR_tRNA + 40 ile1_tRNA + 28 leu1_tRNA + 12 leu2_tRNA + 8 leuU_tRNA + 4 leuW_tRNA + 12 leuZ_tRNA + 12 lys1_tRNA + 8 met1_tRNA + 2940 mg2 + 24 phe1_tRNA + 1168 Phosphate + 8 pro1_tRNA + 4 pro2_tRNA + 4 proL_tRNA + 4 proM_tRNA + rib_70_elo2_b4373_4_cplx + 4 ser1_tRNA + 4 ser2_tRNA + 4 serT_tRNA + 16 serV_tRNA + 4 thr1_tRNA + 4 thr2_tRNA + 28 thr3_tRNA + 8 thrU_tRNA + 8 trpT_tRNA + 24 tyr1_tRNA + 12 val1_tRNA + 8 val2_tRNA. tl_elo_b4373_4_rib2, no gene assigned.
- 1176 EF-G.GTP + 104 EF-Tu.GTP.ala1-tRNA + 56 EF-Tu.GTP.ala2-tRNA + 64 EF-Tu.GTP.arg1-tRNA + 8 EF-Tu.GTP.argW-tRNA + 64 EF-Tu.GTP.asn1-tRNA + 56 EF-Tu.GTP.asp1-tRNA + 32 EF-Tu.GTP.gln1-tRNA + 24 EF-Tu.GTP.gln2-tRNA + 96 EF-Tu.GTP.glu1-tRNA + 40 EF-Tu.GTP.gly1-tRNA + 16 EF-Tu.GTP.glyT-tRNA + 24 EF-Tu.GTP.hisR-tRNA + 80 EF-Tu.GTP.ile1-tRNA + 56 EF-Tu.GTP.leu1-tRNA + 24 EF-Tu.GTP.leu2-tRNA + 16 EF-Tu.GTP.leuU-tRNA + 8 EF-Tu.GTP.leuW-tRNA + 24 EF-Tu.GTP.leuZ-tRNA + 24 EF-Tu.GTP.lys1-tRNA + 24 EF-Tu.GTP.met1-tRNA + 48 EF-Tu.GTP.phe1-tRNA + 16 EF-Tu.GTP.pro1-tRNA + 8 EF-Tu.GTP.pro2-tRNA + 8 EF-Tu.GTP.proL-tRNA + 8 EF-Tu.GTP.proM-tRNA + 8 EF-Tu.GTP.ser1-tRNA + 8 EF-Tu.GTP.ser2-tRNA + 8 EF-Tu.GTP.serT-tRNA + 32 EF-Tu.GTP.serV-tRNA + 8 EF-Tu.GTP.thr1-tRNA + 8 EF-Tu.GTP.thr2-tRNA + 56 EF-Tu.GTP.thr3-tRNA + 16 EF-Tu.GTP.thrU-tRNA + 16 EF-Tu.GTP.trpT-tRNA + 48 EF-Tu.GTP.tyr1-tRNA + 24 EF-Tu.GTP.val1-tRNA + 16 EF-Tu.GTP.val2-tRNA + 5880 mg2 + rib_ini_b4373_8 -> rib_70_elo1_b4373_8_cplx. tl_elo_b4373_8_rib1, no gene assigned.
- 1168 H2O + rib_70_elo1_b4373_8_cplx -> 1168 EF-G.GDP + 1168 EF-Tu.GDP + 104 ala1_tRNA + 56 ala2_tRNA + 64 arg1_tRNA + 8 argW_tRNA + 64 asn1_tRNA + 56 asp1_tRNA + 8 fmet_tRNA + 32 gln1_tRNA + 24 gln2_tRNA + 96 glu1_tRNA + 40 gly1_tRNA + 16 glyT_tRNA + 2336 H+ + 24 hisR_tRNA + 80 ile1_tRNA + 56 leu1_tRNA + 24 leu2_tRNA + 16 leuU_tRNA + 8 leuW_tRNA + 24 leuZ_tRNA + 24 lys1_tRNA + 16 met1_tRNA + 5880 mg2 + 48 phe1_tRNA + 2336 Phosphate + 16 pro1_tRNA + 8 pro2_tRNA + 8 proL_tRNA + 8 proM_tRNA + rib_70_elo2_b4373_8_cplx + 8 ser1_tRNA + 8 ser2_tRNA + 8 serT_tRNA + 32 serV_tRNA + 8 thr1_tRNA + 8 thr2_tRNA + 56 thr3_tRNA + 16 thrU_tRNA + 16 trpT_tRNA + 48 tyr1_tRNA + 24 val1_tRNA + 16 val2_tRNA. tl_elo_b4373_8_rib2, no gene assigned.
- 2912 EF-G.GTP + 130 EF-Tu.GTP.ala1-tRNA + 130 EF-Tu.GTP.ala2-tRNA + 91 EF-Tu.GTP.arg1-tRNA + 39 EF-Tu.GTP.argX-tRNA + 156 EF-Tu.GTP.asn1-tRNA + 182 EF-Tu.GTP.asp1-tRNA + 39 EF-Tu.GTP.cysT-tRNA + 104 EF-Tu.GTP.gln1-tRNA + 39 EF-Tu.GTP.gln2-tRNA + 208 EF-Tu.GTP.glu1-tRNA + 182 EF-Tu.GTP.gly1-tRNA + 26 EF-Tu.GTP.glyU-tRNA + 65 EF-Tu.GTP.hisR-tRNA + 169 EF-Tu.GTP.ile1-tRNA + 182 EF-Tu.GTP.leu1-tRNA + 39 EF-Tu.GTP.leu2-tRNA + 91 EF-Tu.GTP.leuU-tRNA + 13 EF-Tu.GTP.leuZ-tRNA + 104 EF-Tu.GTP.lys1-tRNA + 39 EF-Tu.GTP.met1-tRNA + 169 EF-Tu.GTP.phe1-tRNA + 39 EF-Tu.GTP.pro1-tRNA + 13 EF-Tu.GTP.pro2-tRNA + 13 EF-Tu.GTP.proL-tRNA + 39 EF-Tu.GTP.proM-tRNA + 26 EF-Tu.GTP.ser1-tRNA + 26 EF-Tu.GTP.ser2-tRNA + 13 EF-Tu.GTP.ser3-tRNA + 39 EF-Tu.GTP.serT-tRNA + 39 EF-Tu.GTP.serV-tRNA + 104 EF-Tu.GTP.thr1-tRNA + 26 EF-Tu.GTP.thr2-tRNA + 39 EF-Tu.GTP.thr3-tRNA + 78 EF-Tu.GTP.trpT-tRNA + 65 EF-Tu.GTP.tyr1-tRNA + 52 EF-Tu.GTP.val1-tRNA + 26 EF-Tu.GTP.val2-tRNA + 78 EF-Tu.GTP.val3-tRNA + 14560 mg2 + rib_ini_b4374_13 -> rib_70_elo1_b4374_13_cplx. tl_elo_b4374_13_rib1, no gene assigned.
- 2899 H2O + rib_70_elo1_b4374_13_cplx -> 2899 EF-G.GDP + 2899 EF-Tu.GDP + 130 ala1_tRNA + 130 ala2_tRNA + 91 arg1_tRNA + 39 argX_tRNA + 156 asn1_tRNA + 182 asp1_tRNA + 39 cysT_tRNA + 13 fmet_tRNA + 104 gln1_tRNA + 39 gln2_tRNA + 208 glu1_tRNA + 182 gly1_tRNA + 26 glyU_tRNA + 5798 H+ + 52 hisR_tRNA + 169 ile1_tRNA + 182 leu1_tRNA + 39 leu2_tRNA + 91 leuU_tRNA + 13 leuZ_tRNA + 104 lys1_tRNA + 39 met1_tRNA + 14560 mg2 + 169 phe1_tRNA + 5798 Phosphate + 39 pro1_tRNA + 13 pro2_tRNA + 13 proL_tRNA + 39 proM_tRNA + rib_70_elo2_b4374_13_cplx + 26 ser1_tRNA + 26 ser2_tRNA + 13 ser3_tRNA + 39 serT_tRNA + 39 serV_tRNA + 104 thr1_tRNA + 26 thr2_tRNA + 39 thr3_tRNA + 78 trpT_tRNA + 65 tyr1_tRNA + 52 val1_tRNA + 26 val2_tRNA + 78 val3_tRNA. tl_elo_b4374_13_rib2, no gene assigned.
- 224 EF-G.GTP + 10 EF-Tu.GTP.ala1-tRNA + 10 EF-Tu.GTP.ala2-tRNA + 7 EF-Tu.GTP.arg1-tRNA + 3 EF-Tu.GTP.argX-tRNA + 12 EF-Tu.GTP.asn1-tRNA + 14 EF-Tu.GTP.asp1-tRNA + 3 EF-Tu.GTP.cysT-tRNA + 8 EF-Tu.GTP.gln1-tRNA + 3 EF-Tu.GTP.gln2-tRNA + 16 EF-Tu.GTP.glu1-tRNA + 14 EF-Tu.GTP.gly1-tRNA + 2 EF-Tu.GTP.glyU-tRNA + 5 EF-Tu.GTP.hisR-tRNA + 13 EF-Tu.GTP.ile1-tRNA + 14 EF-Tu.GTP.leu1-tRNA + 3 EF-Tu.GTP.leu2-tRNA + 7 EF-Tu.GTP.leuU-tRNA + EF-Tu.GTP.leuZ-tRNA + 8 EF-Tu.GTP.lys1-tRNA + 3 EF-Tu.GTP.met1-tRNA + 13 EF-Tu.GTP.phe1-tRNA + 3 EF-Tu.GTP.pro1-tRNA + EF-Tu.GTP.pro2-tRNA + EF-Tu.GTP.proL-tRNA + 3 EF-Tu.GTP.proM-tRNA + 2 EF-Tu.GTP.ser1-tRNA + 2 EF-Tu.GTP.ser2-tRNA + EF-Tu.GTP.ser3-tRNA + 3 EF-Tu.GTP.serT-tRNA + 3 EF-Tu.GTP.serV-tRNA + 8 EF-Tu.GTP.thr1-tRNA + 2 EF-Tu.GTP.thr2-tRNA + 3 EF-Tu.GTP.thr3-tRNA + 6 EF-Tu.GTP.trpT-tRNA + 5 EF-Tu.GTP.tyr1-tRNA + 4 EF-Tu.GTP.val1-tRNA + 2 EF-Tu.GTP.val2-tRNA + 6 EF-Tu.GTP.val3-tRNA + 1120 mg2 + rib_ini_b4374_1 -> rib_70_elo1_b4374_1_cplx. tl_elo_b4374_1_rib1, no gene assigned.
- 223 H2O + rib_70_elo1_b4374_1_cplx -> 223 EF-G.GDP + 223 EF-Tu.GDP + 10 ala1_tRNA + 10 ala2_tRNA + 7 arg1_tRNA + 3 argX_tRNA + 12 asn1_tRNA + 14 asp1_tRNA + 3 cysT_tRNA + fmet_tRNA + 8 gln1_tRNA + 3 gln2_tRNA + 16 glu1_tRNA + 14 gly1_tRNA + 2 glyU_tRNA + 446 H+ + 4 hisR_tRNA + 13 ile1_tRNA + 14 leu1_tRNA + 3 leu2_tRNA + 7 leuU_tRNA + leuZ_tRNA + 8 lys1_tRNA + 3 met1_tRNA + 1120 mg2 + 13 phe1_tRNA + 446 Phosphate + 3 pro1_tRNA + pro2_tRNA + proL_tRNA + 3 proM_tRNA + rib_70_elo2_b4374_1_cplx + 2 ser1_tRNA + 2 ser2_tRNA + ser3_tRNA + 3 serT_tRNA + 3 serV_tRNA + 8 thr1_tRNA + 2 thr2_tRNA + 3 thr3_tRNA + 6 trpT_tRNA + 5 tyr1_tRNA + 4 val1_tRNA + 2 val2_tRNA + 6 val3_tRNA. tl_elo_b4374_1_rib2, no gene assigned.
- 1344 EF-G.GTP + 60 EF-Tu.GTP.ala1-tRNA + 60 EF-Tu.GTP.ala2-tRNA + 42 EF-Tu.GTP.arg1-tRNA + 18 EF-Tu.GTP.argX-tRNA + 72 EF-Tu.GTP.asn1-tRNA + 84 EF-Tu.GTP.asp1-tRNA + 18 EF-Tu.GTP.cysT-tRNA + 48 EF-Tu.GTP.gln1-tRNA + 18 EF-Tu.GTP.gln2-tRNA + 96 EF-Tu.GTP.glu1-tRNA + 84 EF-Tu.GTP.gly1-tRNA + 12 EF-Tu.GTP.glyU-tRNA + 30 EF-Tu.GTP.hisR-tRNA + 78 EF-Tu.GTP.ile1-tRNA + 84 EF-Tu.GTP.leu1-tRNA + 18 EF-Tu.GTP.leu2-tRNA + 42 EF-Tu.GTP.leuU-tRNA + 6 EF-Tu.GTP.leuZ-tRNA + 48 EF-Tu.GTP.lys1-tRNA + 18 EF-Tu.GTP.met1-tRNA + 78 EF-Tu.GTP.phe1-tRNA + 18 EF-Tu.GTP.pro1-tRNA + 6 EF-Tu.GTP.pro2-tRNA + 6 EF-Tu.GTP.proL-tRNA + 18 EF-Tu.GTP.proM-tRNA + 12 EF-Tu.GTP.ser1-tRNA + 12 EF-Tu.GTP.ser2-tRNA + 6 EF-Tu.GTP.ser3-tRNA + 18 EF-Tu.GTP.serT-tRNA + 18 EF-Tu.GTP.serV-tRNA + 48 EF-Tu.GTP.thr1-tRNA + 12 EF-Tu.GTP.thr2-tRNA + 18 EF-Tu.GTP.thr3-tRNA + 36 EF-Tu.GTP.trpT-tRNA + 30 EF-Tu.GTP.tyr1-tRNA + 24 EF-Tu.GTP.val1-tRNA + 12 EF-Tu.GTP.val2-tRNA + 36 EF-Tu.GTP.val3-tRNA + 6720 mg2 + rib_ini_b4374_6 -> rib_70_elo1_b4374_6_cplx. tl_elo_b4374_6_rib1, no gene assigned.
- 1338 H2O + rib_70_elo1_b4374_6_cplx -> 1338 EF-G.GDP + 1338 EF-Tu.GDP + 60 ala1_tRNA + 60 ala2_tRNA + 42 arg1_tRNA + 18 argX_tRNA + 72 asn1_tRNA + 84 asp1_tRNA + 18 cysT_tRNA + 6 fmet_tRNA + 48 gln1_tRNA + 18 gln2_tRNA + 96 glu1_tRNA + 84 gly1_tRNA + 12 glyU_tRNA + 2676 H+ + 24 hisR_tRNA + 78 ile1_tRNA + 84 leu1_tRNA + 18 leu2_tRNA + 42 leuU_tRNA + 6 leuZ_tRNA + 48 lys1_tRNA + 18 met1_tRNA + 6720 mg2 + 78 phe1_tRNA + 2676 Phosphate + 18 pro1_tRNA + 6 pro2_tRNA + 6 proL_tRNA + 18 proM_tRNA + rib_70_elo2_b4374_6_cplx + 12 ser1_tRNA + 12 ser2_tRNA + 6 ser3_tRNA + 18 serT_tRNA + 18 serV_tRNA + 48 thr1_tRNA + 12 thr2_tRNA + 18 thr3_tRNA + 36 trpT_tRNA + 30 tyr1_tRNA + 24 val1_tRNA + 12 val2_tRNA + 36 val3_tRNA. tl_elo_b4374_6_rib2, no gene assigned.
- 7920 EF-G.GTP + 450 EF-Tu.GTP.ala1-tRNA + 120 EF-Tu.GTP.ala2-tRNA + 465 EF-Tu.GTP.arg1-tRNA + 270 EF-Tu.GTP.asn1-tRNA + 570 EF-Tu.GTP.asp1-tRNA + 90 EF-Tu.GTP.cysT-tRNA + 315 EF-Tu.GTP.gln1-tRNA + 45 EF-Tu.GTP.gln2-tRNA + 585 EF-Tu.GTP.glu1-tRNA + 495 EF-Tu.GTP.gly1-tRNA + 15 EF-Tu.GTP.glyT-tRNA + 60 EF-Tu.GTP.glyU-tRNA + 195 EF-Tu.GTP.hisR-tRNA + 375 EF-Tu.GTP.ile1-tRNA + 495 EF-Tu.GTP.leu1-tRNA + 45 EF-Tu.GTP.leu2-tRNA + 195 EF-Tu.GTP.leuU-tRNA + 510 EF-Tu.GTP.lys1-tRNA + 240 EF-Tu.GTP.met1-tRNA + 375 EF-Tu.GTP.phe1-tRNA + 240 EF-Tu.GTP.pro1-tRNA + 30 EF-Tu.GTP.pro2-tRNA + 30 EF-Tu.GTP.proM-tRNA + 90 EF-Tu.GTP.ser1-tRNA + 60 EF-Tu.GTP.ser2-tRNA + 45 EF-Tu.GTP.ser3-tRNA + 15 EF-Tu.GTP.serT-tRNA + 75 EF-Tu.GTP.serV-tRNA + 330 EF-Tu.GTP.thr1-tRNA + 120 EF-Tu.GTP.thr2-tRNA + 60 EF-Tu.GTP.thr3-tRNA + 15 EF-Tu.GTP.thrU-tRNA + 60 EF-Tu.GTP.trpT-tRNA + 195 EF-Tu.GTP.tyr1-tRNA + 375 EF-Tu.GTP.val1-tRNA + 60 EF-Tu.GTP.val2-tRNA + 210 EF-Tu.GTP.val3-tRNA + 39600 mg2 + rib_ini_b4375_15 -> rib_70_elo1_b4375_15_cplx. tl_elo_b4375_15_rib1, no gene assigned.
- 7905 H2O + rib_70_elo1_b4375_15_cplx -> 7905 EF-G.GDP + 7905 EF-Tu.GDP + 450 ala1_tRNA + 120 ala2_tRNA + 465 arg1_tRNA + 270 asn1_tRNA + 570 asp1_tRNA + 90 cysT_tRNA + 15 fmet_tRNA + 315 gln1_tRNA + 45 gln2_tRNA + 585 glu1_tRNA + 495 gly1_tRNA + 15 glyT_tRNA + 60 glyU_tRNA + 15810 H+ + 180 hisR_tRNA + 375 ile1_tRNA + 495 leu1_tRNA + 45 leu2_tRNA + 195 leuU_tRNA + 510 lys1_tRNA + 240 met1_tRNA + 39600 mg2 + 375 phe1_tRNA + 15810 Phosphate + 240 pro1_tRNA + 30 pro2_tRNA + 30 proM_tRNA + rib_70_elo2_b4375_15_cplx + 90 ser1_tRNA + 60 ser2_tRNA + 45 ser3_tRNA + 15 serT_tRNA + 75 serV_tRNA + 330 thr1_tRNA + 120 thr2_tRNA + 60 thr3_tRNA + 15 thrU_tRNA + 60 trpT_tRNA + 195 tyr1_tRNA + 375 val1_tRNA + 60 val2_tRNA + 210 val3_tRNA. tl_elo_b4375_15_rib2, no gene assigned.
- 528 EF-G.GTP + 30 EF-Tu.GTP.ala1-tRNA + 8 EF-Tu.GTP.ala2-tRNA + 31 EF-Tu.GTP.arg1-tRNA + 18 EF-Tu.GTP.asn1-tRNA + 38 EF-Tu.GTP.asp1-tRNA + 6 EF-Tu.GTP.cysT-tRNA + 21 EF-Tu.GTP.gln1-tRNA + 3 EF-Tu.GTP.gln2-tRNA + 39 EF-Tu.GTP.glu1-tRNA + 33 EF-Tu.GTP.gly1-tRNA + EF-Tu.GTP.glyT-tRNA + 4 EF-Tu.GTP.glyU-tRNA + 13 EF-Tu.GTP.hisR-tRNA + 25 EF-Tu.GTP.ile1-tRNA + 33 EF-Tu.GTP.leu1-tRNA + 3 EF-Tu.GTP.leu2-tRNA + 13 EF-Tu.GTP.leuU-tRNA + 34 EF-Tu.GTP.lys1-tRNA + 16 EF-Tu.GTP.met1-tRNA + 25 EF-Tu.GTP.phe1-tRNA + 16 EF-Tu.GTP.pro1-tRNA + 2 EF-Tu.GTP.pro2-tRNA + 2 EF-Tu.GTP.proM-tRNA + 6 EF-Tu.GTP.ser1-tRNA + 4 EF-Tu.GTP.ser2-tRNA + 3 EF-Tu.GTP.ser3-tRNA + EF-Tu.GTP.serT-tRNA + 5 EF-Tu.GTP.serV-tRNA + 22 EF-Tu.GTP.thr1-tRNA + 8 EF-Tu.GTP.thr2-tRNA + 4 EF-Tu.GTP.thr3-tRNA + EF-Tu.GTP.thrU-tRNA + 4 EF-Tu.GTP.trpT-tRNA + 13 EF-Tu.GTP.tyr1-tRNA + 25 EF-Tu.GTP.val1-tRNA + 4 EF-Tu.GTP.val2-tRNA + 14 EF-Tu.GTP.val3-tRNA + 2640 mg2 + rib_ini_b4375_1 -> rib_70_elo1_b4375_1_cplx. tl_elo_b4375_1_rib1, no gene assigned.
- 527 H2O + rib_70_elo1_b4375_1_cplx -> 527 EF-G.GDP + 527 EF-Tu.GDP + 30 ala1_tRNA + 8 ala2_tRNA + 31 arg1_tRNA + 18 asn1_tRNA + 38 asp1_tRNA + 6 cysT_tRNA + fmet_tRNA + 21 gln1_tRNA + 3 gln2_tRNA + 39 glu1_tRNA + 33 gly1_tRNA + glyT_tRNA + 4 glyU_tRNA + 1054 H+ + 12 hisR_tRNA + 25 ile1_tRNA + 33 leu1_tRNA + 3 leu2_tRNA + 13 leuU_tRNA + 34 lys1_tRNA + 16 met1_tRNA + 2640 mg2 + 25 phe1_tRNA + 1054 Phosphate + 16 pro1_tRNA + 2 pro2_tRNA + 2 proM_tRNA + rib_70_elo2_b4375_1_cplx + 6 ser1_tRNA + 4 ser2_tRNA + 3 ser3_tRNA + serT_tRNA + 5 serV_tRNA + 22 thr1_tRNA + 8 thr2_tRNA + 4 thr3_tRNA + thrU_tRNA + 4 trpT_tRNA + 13 tyr1_tRNA + 25 val1_tRNA + 4 val2_tRNA + 14 val3_tRNA. tl_elo_b4375_1_rib2, no gene assigned.
- 16368 EF-G.GTP + 930 EF-Tu.GTP.ala1-tRNA + 248 EF-Tu.GTP.ala2-tRNA + 961 EF-Tu.GTP.arg1-tRNA + 558 EF-Tu.GTP.asn1-tRNA + 1178 EF-Tu.GTP.asp1-tRNA + 186 EF-Tu.GTP.cysT-tRNA + 651 EF-Tu.GTP.gln1-tRNA + 93 EF-Tu.GTP.gln2-tRNA + 1209 EF-Tu.GTP.glu1-tRNA + 1023 EF-Tu.GTP.gly1-tRNA + 31 EF-Tu.GTP.glyT-tRNA + 124 EF-Tu.GTP.glyU-tRNA + 403 EF-Tu.GTP.hisR-tRNA + 775 EF-Tu.GTP.ile1-tRNA + 1023 EF-Tu.GTP.leu1-tRNA + 93 EF-Tu.GTP.leu2-tRNA + 403 EF-Tu.GTP.leuU-tRNA + 1054 EF-Tu.GTP.lys1-tRNA + 496 EF-Tu.GTP.met1-tRNA + 775 EF-Tu.GTP.phe1-tRNA + 496 EF-Tu.GTP.pro1-tRNA + 62 EF-Tu.GTP.pro2-tRNA + 62 EF-Tu.GTP.proM-tRNA + 186 EF-Tu.GTP.ser1-tRNA + 124 EF-Tu.GTP.ser2-tRNA + 93 EF-Tu.GTP.ser3-tRNA + 31 EF-Tu.GTP.serT-tRNA + 155 EF-Tu.GTP.serV-tRNA + 682 EF-Tu.GTP.thr1-tRNA + 248 EF-Tu.GTP.thr2-tRNA + 124 EF-Tu.GTP.thr3-tRNA + 31 EF-Tu.GTP.thrU-tRNA + 124 EF-Tu.GTP.trpT-tRNA + 403 EF-Tu.GTP.tyr1-tRNA + 775 EF-Tu.GTP.val1-tRNA + 124 EF-Tu.GTP.val2-tRNA + 434 EF-Tu.GTP.val3-tRNA + 81840 mg2 + rib_ini_b4375_31 -> rib_70_elo1_b4375_31_cplx. tl_elo_b4375_31_rib1, no gene assigned.
- 16337 H2O + rib_70_elo1_b4375_31_cplx -> 16337 EF-G.GDP + 16337 EF-Tu.GDP + 930 ala1_tRNA + 248 ala2_tRNA + 961 arg1_tRNA + 558 asn1_tRNA + 1178 asp1_tRNA + 186 cysT_tRNA + 31 fmet_tRNA + 651 gln1_tRNA + 93 gln2_tRNA + 1209 glu1_tRNA + 1023 gly1_tRNA + 31 glyT_tRNA + 124 glyU_tRNA + 32674 H+ + 372 hisR_tRNA + 775 ile1_tRNA + 1023 leu1_tRNA + 93 leu2_tRNA + 403 leuU_tRNA + 1054 lys1_tRNA + 496 met1_tRNA + 81840 mg2 + 775 phe1_tRNA + 32674 Phosphate + 496 pro1_tRNA + 62 pro2_tRNA + 62 proM_tRNA + rib_70_elo2_b4375_31_cplx + 186 ser1_tRNA + 124 ser2_tRNA + 93 ser3_tRNA + 31 serT_tRNA + 155 serV_tRNA + 682 thr1_tRNA + 248 thr2_tRNA + 124 thr3_tRNA + 31 thrU_tRNA + 124 trpT_tRNA + 403 tyr1_tRNA + 775 val1_tRNA + 124 val2_tRNA + 434 val3_tRNA. tl_elo_b4375_31_rib2, no gene assigned.
- 3870 EF-G.GTP + 495 EF-Tu.GTP.ala1-tRNA + 105 EF-Tu.GTP.ala2-tRNA + 180 EF-Tu.GTP.arg1-tRNA + 105 EF-Tu.GTP.asn1-tRNA + 300 EF-Tu.GTP.asp1-tRNA + 60 EF-Tu.GTP.cysT-tRNA + 60 EF-Tu.GTP.gln1-tRNA + 240 EF-Tu.GTP.glu1-tRNA + 270 EF-Tu.GTP.gly1-tRNA + 60 EF-Tu.GTP.hisR-tRNA + 285 EF-Tu.GTP.ile1-tRNA + 300 EF-Tu.GTP.leu1-tRNA + 15 EF-Tu.GTP.leu2-tRNA + 15 EF-Tu.GTP.leuU-tRNA + 285 EF-Tu.GTP.lys1-tRNA + 75 EF-Tu.GTP.met1-tRNA + 120 EF-Tu.GTP.phe1-tRNA + 90 EF-Tu.GTP.pro1-tRNA + 15 EF-Tu.GTP.pro2-tRNA + 15 EF-Tu.GTP.proM-tRNA + 30 EF-Tu.GTP.ser1-tRNA + 30 EF-Tu.GTP.ser2-tRNA + 120 EF-Tu.GTP.serV-tRNA + 165 EF-Tu.GTP.thr1-tRNA + 60 EF-Tu.GTP.thr2-tRNA + 30 EF-Tu.GTP.thr3-tRNA + 15 EF-Tu.GTP.trpT-tRNA + 90 EF-Tu.GTP.tyr1-tRNA + 165 EF-Tu.GTP.val1-tRNA + 15 EF-Tu.GTP.val2-tRNA + 60 EF-Tu.GTP.val3-tRNA + 19350 mg2 + rib_ini_b4381_15 -> rib_70_elo1_b4381_15_cplx. tl_elo_b4381_15_rib1, no gene assigned.
- 3855 H2O + rib_70_elo1_b4381_15_cplx -> 3855 EF-G.GDP + 3855 EF-Tu.GDP + 495 ala1_tRNA + 105 ala2_tRNA + 180 arg1_tRNA + 105 asn1_tRNA + 300 asp1_tRNA + 60 cysT_tRNA + 15 fmet_tRNA + 60 gln1_tRNA + 240 glu1_tRNA + 270 gly1_tRNA + 7710 H+ + 60 hisR_tRNA + 285 ile1_tRNA + 300 leu1_tRNA + 15 leu2_tRNA + 15 leuU_tRNA + 285 lys1_tRNA + 75 met1_tRNA + 19350 mg2 + 120 phe1_tRNA + 7710 Phosphate + 90 pro1_tRNA + 15 pro2_tRNA + 15 proM_tRNA + rib_70_elo2_b4381_15_cplx + 30 ser1_tRNA + 30 ser2_tRNA + 120 serV_tRNA + 165 thr1_tRNA + 60 thr2_tRNA + 30 thr3_tRNA + 15 trpT_tRNA + 75 tyr1_tRNA + 165 val1_tRNA + 15 val2_tRNA + 60 val3_tRNA. tl_elo_b4381_15_rib2, no gene assigned.
- 258 EF-G.GTP + 33 EF-Tu.GTP.ala1-tRNA + 7 EF-Tu.GTP.ala2-tRNA + 12 EF-Tu.GTP.arg1-tRNA + 7 EF-Tu.GTP.asn1-tRNA + 20 EF-Tu.GTP.asp1-tRNA + 4 EF-Tu.GTP.cysT-tRNA + 4 EF-Tu.GTP.gln1-tRNA + 16 EF-Tu.GTP.glu1-tRNA + 18 EF-Tu.GTP.gly1-tRNA + 4 EF-Tu.GTP.hisR-tRNA + 19 EF-Tu.GTP.ile1-tRNA + 20 EF-Tu.GTP.leu1-tRNA + EF-Tu.GTP.leu2-tRNA + EF-Tu.GTP.leuU-tRNA + 19 EF-Tu.GTP.lys1-tRNA + 5 EF-Tu.GTP.met1-tRNA + 8 EF-Tu.GTP.phe1-tRNA + 6 EF-Tu.GTP.pro1-tRNA + EF-Tu.GTP.pro2-tRNA + EF-Tu.GTP.proM-tRNA + 2 EF-Tu.GTP.ser1-tRNA + 2 EF-Tu.GTP.ser2-tRNA + 8 EF-Tu.GTP.serV-tRNA + 11 EF-Tu.GTP.thr1-tRNA + 4 EF-Tu.GTP.thr2-tRNA + 2 EF-Tu.GTP.thr3-tRNA + EF-Tu.GTP.trpT-tRNA + 6 EF-Tu.GTP.tyr1-tRNA + 11 EF-Tu.GTP.val1-tRNA + EF-Tu.GTP.val2-tRNA + 4 EF-Tu.GTP.val3-tRNA + 1290 mg2 + rib_ini_b4381_1 -> rib_70_elo1_b4381_1_cplx. tl_elo_b4381_1_rib1, no gene assigned.